One subsystem of Escherichia_15 (cgj-tang/MAMBO_MCMC_run), a genome-scale metabolic model of Escherichia coli MS 21-1: 6 reactions and 1 gene.
The model file names no subsystems; reactions are grouped by the subsystem or pathway that their identifiers have in BiGG, VMH, KEGG or MetaCyc, so a group may be only a fragment of its pathway.

reaction | equation | compartment | EC | gene rule | PMID
hydroxycinnamoyl CoA anthocyanidin 3 5 diglucoside 5 O glucoside 6 O hydroxycinnamoyltransferase | 4-Coumaroyl-CoA + Pelargonin <-> CoA + Pelargonidin 3-O-beta-D-glucoside 5-O-(6-coumaroyl-beta-D-glucoside) | cytosol_0 | 2.3.1.153 | fig|749527.3.peg.5303 | -
hydroxycinnamoyl CoA anthocyanidin 3 5 diglucoside 5 O glucoside 6 O hydroxycinnamoyltransferase | Caffeoyl-CoA + Cyanin <-> CoA + Cyanidin 3-glucoside 5-caffeoylglucoside | cytosol_0 | 2.3.1.153 | fig|749527.3.peg.5303 | -
hydroxycinnamoyl CoA anthocyanidin 3 5 diglucoside 5 O glucoside 6 O hydroxycinnamoyltransferase | Caffeoyl-CoA + Delphin <-> CoA + Delphinidin 3-glucoside 5-caffoyl-glucoside | cytosol_0 | 2.3.1.153 | fig|749527.3.peg.5303 | -
hydroxycinnamoyl CoA anthocyanidin 3 5 diglucoside 5 O glucoside 6 O hydroxycinnamoyltransferase | 4-Coumaroyl-CoA + Delphin <-> CoA + Delphinidin 3-O-beta-D-glucoside 5-O-(6-coumaroyl-beta-D-glucoside) | cytosol_0 | 2.3.1.153 | fig|749527.3.peg.5303 | -
hydroxycinnamoyl CoA anthocyanidin 3 5 diglucoside 5 O glucoside 6 O hydroxycinnamoyltransferase | Caffeoyl-CoA + Pelargonin <-> CoA + Pelargonidin 3-glucoside 5-caffeoylglucoside | cytosol_0 | 2.3.1.153 | fig|749527.3.peg.5303 | -
hydroxycinnamoyl CoA anthocyanidin 3 5 diglucoside 5 O glucoside 6 O hydroxycinnamoyltransferase | 4-Coumaroyl-CoA + Cyanin <-> CoA + Cyanidin 3-O-beta-D-glucoside 5-O-(6-coumaroyl-beta-D-glucoside) | cytosol_0 | 2.3.1.153 | fig|749527.3.peg.5303 | -

Subsystem: Anthocyanin biosynthesis